Path2Models BMID000000142039: Nitrogen metabolism
Organism: Renibacterium salmoninarum (strain ATCC 33209 / DSM 20767 / JCM 11484 / NBRC 15589 / NCIMB 2235)
8 reactions and 22 genes.
The model assigns no subsystems; reactions are grouped by the KEGG pathway of their KEGG reaction, so a group may be only a fragment of its pathway. Arrows are two-way because the pipeline did not curate directions.

- H(+) + L-glutamine zwitterion + ADP + phosphate ⇌ NH4(+) + ATP + L-glutamate in the intracellular. L-Glutamate:ammonia ligase (ADP-forming) (EC 6.3.1.2), encoded by RSal33209_0601 or RSal33209_2447 or RSal33209_2463 or MetaCyc_GHX1_601_MONOMER or MetaCyc_GHX1_2447_MONOMER or MetaCyc_GHX1_2463_MONOMER. KEGG R00253.
- H(+) + 2-oxoglutarate + L-glutamine zwitterion + NADPH ⇌ NADP(+) + 2 L-glutamate in the intracellular. L-Glutamate:NADP+ oxidoreductase (transaminating) (EC 1.4.1.13), encoded by RSal33209_2328 or RSal33209_2329 or RSal33209_0658 or RSal33209_1623 or RSal33209_2004 or RSal33209_2934 or MetaCyc_GHX1_2328_MONOMER or MetaCyc_GHX1_2329_MONOMER or MetaCyc_GHX1_2330_MONOMER. KEGG R00114.
- H(+) + NADH(2-) + 2-oxoglutarate + L-glutamine zwitterion ⇌ NAD(+) + 2 L-glutamate in the intracellular. L-glutamate:NAD+ oxidoreductase (transaminating) (EC 1.4.1.14), encoded by RSal33209_2328 or RSal33209_2329 or RSal33209_0658 or RSal33209_1623 or RSal33209_2004 or RSal33209_2934. KEGG R00093.
- H2O + NAD(+) + L-glutamate ⇌ H(+) + NADH(2-) + NH4(+) + 2-oxoglutarate in the intracellular. L-glutamate:NAD+ oxidoreductase (deaminating) (EC 1.4.1.2, 1.4.1.3, 1.4.1.4), encoded by RSal33209_1623 or RSal33209_0658 or RSal33209_2328 or RSal33209_2329 or MetaCyc_GHX1_1623_MONOMER. KEGG R00243.
- H2O + NADP(+) + L-glutamate ⇌ H(+) + NH4(+) + 2-oxoglutarate + NADPH in the intracellular. L-Glutamate:NADP+ oxidoreductase (deaminating) (EC 1.4.1.13, 1.4.1.2, 1.4.1.3, 1.4.1.4), encoded by RSal33209_0658 or RSal33209_1623 or RSal33209_2328 or RSal33209_2329 or MetaCyc_GHX1_2328_MONOMER or MetaCyc_GHX1_2329_MONOMER or MetaCyc_GHX1_2330_MONOMER. KEGG R00248.
- 7 H(+) + nitrite + 6 reduced ferredoxin ⇌ NH4(+) + 6 oxidized ferredoxin + 2 H2O in the intracellular. Ammonia:ferredoxin oxidoreductase (EC 1.7.7.1), encoded by MetaCyc_GHX1_2621_MONOMER. KEGG R00790.
- formamide + H2O ⇌ NH4(+) + formate in the intracellular. Formamide amidohydrolase (EC 3.5.1.49), encoded by MetaCyc_GHX1_1324_MONOMER. KEGG R00524.
- H(+) + bicarbonate ⇌ CO(2) + H2O in the intracellular. carbonate hydro-lyase (carbon-dioxide-forming) (EC 1.6.5.4, 4.2.1.1), encoded by RSal33209_1726 or RSal33209_3031 or MetaCyc_GHX1_1726_MONOMER or MetaCyc_GHX1_3031_MONOMER. KEGG R00132, R10092.